L-isoleucine biosynthesis I (from threonine) in an organism or community that the file does not name
Subsystem of L_lactis_310 (DriesClose/Validation-PaRMMoSaHN), a genome-scale metabolic model of an organism or community that the file does not name. It holds 23 reactions and 12 genes.

reaction | equation | compartment | EC | gene rule | PMID
rxn00165_c0: L-serine ammonia-lyase | L-Serine => Pyruvate + NH3 | cytosol | 4.3.1.19, 4.2.1.16 | MAHDIM_04865 and MAHDIM_04870 | -
rxn00003_c0: pyruvate:pyruvate acetaldehydetransferase (decarboxylating) | H+ + 2 Pyruvate => CO2 + ALCTT | cytosol | 2.2.1.6, 4.1.3.18 | (MAHDIM_06735 or MAHDIM_06895 or MAHDIM_11745) and MAHDIM_06900 | -
rxn02185_c0: 2-Acetolactate pyruvate-lyase (carboxylating) | ALCTT + TPP <=> Pyruvate + 2-Hydroxyethyl-ThPP | cytosol | 2.2.1.6, 4.1.3.18 | (MAHDIM_06735 or MAHDIM_06895 or MAHDIM_11745) and MAHDIM_06900 | -
rxn00011_c0: pyruvate:thiamin diphosphate acetaldehydetransferase (decarboxylating) | H+ + Pyruvate + TPP => CO2 + 2-Hydroxyethyl-ThPP | cytosol | 2.2.1.6, 4.1.3.18 | MAHDIM_00660 and (MAHDIM_00665 or MAHDIM_06900) and (MAHDIM_06735 or MAHDIM_06895 or MAHDIM_11745) | -
rxn03194_c0: (S)-2-Aceto-2-hydroxybutanoate pyruvate-lyase (carboxylating) | 2-Hydroxyethyl-ThPP + 2-Oxobutyrate <=> TPP + 2-Aceto-2-hydroxybutanoate | cytosol | 2.2.1.6, 4.1.3.18 | (MAHDIM_06735 or MAHDIM_06895 or MAHDIM_11745) and MAHDIM_06900 | -
rxn15491_c0: (S)-2-Acetolactate pyruvate-lyase (carboxylating) | TPP + (2S)-2-hydroxy-2-methyl-3-oxobutanoate <=> Pyruvate + 2-Hydroxyethyl-ThPP | cytosol | 2.2.1.6, 4.1.3.18 | (MAHDIM_06735 or MAHDIM_06895 or MAHDIM_11745) and MAHDIM_06900 | -
rxn08043_c0: pyruvate:2-oxobutanoate acetaldehydetransferase (decarboxylating) | H+ + Pyruvate + 2-Oxobutyrate => CO2 + 2-Aceto-2-hydroxybutanoate | cytosol | 2.2.1.6, 4.1.3.18 | (MAHDIM_06735 or MAHDIM_06895 or MAHDIM_11745) and MAHDIM_06900 | -
rxn03436_c0: (S)-2-Aceto-2-hydroxybutanoate:NADP+ oxidoreductase (isomerizing) | 2-Aceto-2-hydroxybutanoate <=> (R)-3-Hydroxy-3-methyl-2-oxopentanoate | cytosol | 1.1.1.86, 1.1.1.89 | MAHDIM_06905 | -
rxn03435_c0: (R)-2,3-Dihydroxy-3-methylpentanoate:NADP+ oxidoreductase (isomerizing) | NADP + 2,3-Dihydroxy-3-methylvalerate <=> H+ + NADPH + (R)-3-Hydroxy-3-methyl-2-oxopentanoate | cytosol | 1.1.1.86, 1.1.1.89 | MAHDIM_06905 | -
rxn08764_c0: ketol-acid reductoisomerase (2-Acetolactate) | H+ + NADPH + 2-Aceto-2-hydroxybutanoate <=> NADP + 2,3-Dihydroxy-3-methylvalerate | cytosol | 1.1.1.86, 1.1.1.89 | MAHDIM_06905 | -
rxn03437_c0: (R)-2,3-Dihydroxy-3-methylpentanoate hydro-lyase | 2,3-Dihydroxy-3-methylvalerate => H2O + 3MOP | cytosol | 4.2.1.9 | MAHDIM_06890 | -
rxn01575_c0: L-Isoleucine:2-oxoglutarate aminotransferase | 2-Oxoglutarate + L-Isoleucine <=> L-Glutamate + 3MOP | cytosol | 2.6.1.42 | MAHDIM_07335 | -
rxn00806_c0: L-Leucine:2-oxoglutarate aminotransferase | 2-Oxoglutarate + L-Leucine <=> L-Glutamate + 4MOP | cytosol | 2.6.1.42 | MAHDIM_07335 | -
rxn00903_c0: L-Valine:2-oxoglutarate aminotransferase | 2-Oxoglutarate + L-Valine <=> L-Glutamate + 3-Methyl-2-oxobutanoate | cytosol | 2.6.1.42 | MAHDIM_07335 | -
rxn09889_c0: dihydroxy-acid dehydratase (2,3-dihydroxy-3-methylpentanoate) | 2,3-Dihydroxy-3-methylvalerate => H2O + (R)-2-Oxo-3-methylpentanoate | cytosol | 4.2.1.9 | MAHDIM_06890 | -
rxn15021_c0: pyruvate:pyruvate acetaldehydetransferase (decarboxylating) | H+ + 2 Pyruvate => CO2 + (2S)-2-hydroxy-2-methyl-3-oxobutanoate | cytosol | 2.2.1.6, 4.1.3.18 | (MAHDIM_06735 or MAHDIM_06895 or MAHDIM_11745) and MAHDIM_06900 | -
rxn15466_c0: (R)-2,3-Dihydroxy-3-methylbutanoate:NADP+ oxidoreductase (isomerizing) | NADP + (2R)-2,3-dihydroxy-3-methylbutanoate <=> H+ + NADPH + (2S)-2-hydroxy-2-methyl-3-oxobutanoate | cytosol | 1.1.1.86, 1.1.1.89 | MAHDIM_06905 | -
rxn15511_c0: (S)-2-Acetolactate methylmutase | (2S)-2-hydroxy-2-methyl-3-oxobutanoate <=> 2-Oxo-3-hydroxyisovalerate | cytosol | 1.1.1.86, 1.1.1.89 | MAHDIM_06905 | -
rxn03068_c0: (R)-2,3-Dihydroxy-3-methylbutanoate:NADP+ oxidoreductase (isomerizing) | NADP + 2,3-Dihydroxy-isovalerate <=> H+ + NADPH + 2-Oxo-3-hydroxyisovalerate | cytosol | 1.1.1.86, 1.1.1.89 | MAHDIM_06905 | -
rxn02186_c0: 2,3-Dihydroxy-3-methylbutanoate:NADP+ oxidoreductase (isomerizing) | H+ + ALCTT + NADPH => NADP + 2,3-Dihydroxy-isovalerate | cytosol | 1.1.1.86, 1.1.1.89 | MAHDIM_06905 | -
rxn00898_c0: 2,3-Dihydroxy-3-methylbutanoate hydro-lyase | 2,3-Dihydroxy-isovalerate => H2O + 3-Methyl-2-oxobutanoate | cytosol | 4.2.1.9 | MAHDIM_06890 | -
rxn00737_c0: L-threonine ammonia-lyase (2-oxobutanoate-forming) | L-Threonine => NH3 + 2-Oxobutyrate | cytosol | 4.3.1.19, 4.2.1.16 | MAHDIM_06910 | -
rxn15467_c0: (R)-2,3-Dihydroxy-3-methylbutanoate hydro-lyase | (2R)-2,3-dihydroxy-3-methylbutanoate => H2O + 3-Methyl-2-oxobutanoate | cytosol | 4.2.1.9 | MAHDIM_06890 | -